Nicotinate and nicotinamide metabolism in Lactobacillus acidophilus DSM 9126
Subsystem of Lactobacillus acidophilus DSM 9126 (Tjmoutinho/Lactobacillus), a genome-scale metabolic model of Lactobacillus acidophilus DSM 9126. It holds 8 reactions and 7 genes.
The model file names no subsystems; reactions are grouped by the subsystem or pathway that their identifiers have in BiGG, VMH, KEGG or MetaCyc, so a group may be only a fragment of its pathway.

1. Nicotinamide amidohydrolase, EC 3.5.1.19, 3.5.1.4
   H2O + Nicotinamide -> NH3 + Niacin  (cytosol)
   Genes: 1226676_._3_._peg_._1050

2. Nicotinate D-ribonucleotide:diphosphate phosphoribosyltransferase, EC 2.4.2.11
   PPi + Nicotinate ribonucleotide <-> PRPP + Niacin  (cytosol)
   Genes: 1226676_._3_._peg_._156

3. Nicotinate-nucleotide:pyrophosphate phosphoribosyltransferase (carboxylating), EC 2.4.2.19
   H+ + PRPP + Quinolinate -> CO2 + PPi + Nicotinate ribonucleotide  (cytosol)
   Genes: 1226676_._3_._peg_._1798

4. ATP:nicotinamide-nucleotide adenylyltransferase, EC 2.7.7.1, 2.7.7.18
   ATP + Nicotinate ribonucleotide <-> PPi + Deamido-NAD  (cytosol)
   Genes: 1226676_._3_._peg_._1150 or 1226676_._3_._peg_._1150

5. deamido-NAD+:ammonia ligase (AMP-forming), EC 6.3.1.5, 6.3.5.1
   ATP + NH3 + Deamido-NAD -> NAD + PPi + AMP + 2 H+  (cytosol)
   Genes: 1226676_._3_._peg_._157

6. ATP:N-ribosylnicotinamide 5'-phosphotransferase, EC 2.7.1.22
   ATP + N-Ribosylnicotinamide <-> ADP + H+ + Nicotinamide ribonucleotide  (cytosol)
   Genes: 1226676_._3_._peg_._892

7. ATP:nicotinamide-nucleotide adenylyltransferase, EC 2.7.7.1, 2.7.7.18
   ATP + Nicotinamide ribonucleotide <-> NAD + PPi  (cytosol)
   Genes: 1226676_._3_._peg_._1150

8. ATP:NAD+ 2'-phosphotransferase, EC 2.7.1.23
   ATP + NAD <-> NADP + ADP + H+  (cytosol)
   Genes: 1226676_._3_._peg_._279

Genes: 1226676_._3_._peg_._1798, 1226676_._3_._peg_._1050, 1226676_._3_._peg_._1150, 1226676_._3_._peg_._156, 1226676_._3_._peg_._892, 1226676_._3_._peg_._279, 1226676_._3_._peg_._157